Thermotoga maritima MSB8 (ModelSEED/ProjectNotebooks): Pyruvate metabolism
Organism: Thermotoga maritima MSB8
4 reactions and 4 genes.
The model file names no subsystems; reactions are grouped by the subsystem or pathway that their identifiers have in BiGG, VMH, KEGG or MetaCyc, so a group may be only a fragment of its pathway.

reaction | equation | compartment | EC | gene rule | PMID
(S)-Malate:NADP+ oxidoreductase(oxaloacetate-decarboxylating) | L-Malate + NAD → Pyruvate + NADH + CO2 | cytosol | 1.1.1.38, 1.1.1.39 | peg_536 | -
ATP:pyruvate,orthophosphate phosphotransferase | ATP + Phosphate + H+ + Pyruvate ⇌ Phosphoenolpyruvate + PPi + AMP | cytosol | 2.7.9.1 | peg_269 | -
Oxaloacetate carboxy-lyase | Oxaloacetate + H+ → Pyruvate + CO2 | cytosol | 1.1.1.38, 1.1.1.40, 4.1.1.112 | peg_872 | -
Acetyl phosphate phosphohydrolase | H2O + Acetylphosphate → Phosphate + 2 H+ + Acetate | cytosol | 3.6.1.7 | peg_1548 | -